Pathway: Tyrosine metabolism - Aliarcobacter butzleri 7h1h
KEGG pathway abl00350
Organism: Aliarcobacter butzleri 7h1h (Prokaryotes > Bacteria > Campylobacterota > Aliarcobacter)
Derived from the reference map by orthology, which does not show that the pathway is active here.
Class: Metabolism > Amino acid metabolism

[Reactions]
L-Tyrosine <=> 3-(4-Hydroxyphenyl)pyruvate. L-Tyrosine + 2-Oxoglutarate <=> 3-(4-Hydroxyphenyl)pyruvate + L-Glutamate (R00734, EC 2.6.1.1, 2.6.1.9). Catalysed by aspartate aminotransferase: aspB (A7H1H_0937); histidinol-phosphate aminotransferase: hisC (A7H1H_2069).
